Pathway: Biosynthesis of cofactors - Helicobacter pylori PeCan4
KEGG pathway hpc01240
Organism: Helicobacter pylori PeCan4 (Prokaryotes > Bacteria > Campylobacterota > Helicobacter)
Projected from a reference pathway through KEGG orthologs, so not all of it need apply to this organism.
Class: Pathway map

Heme biosynthesis, plants and bacteria, glutamate => heme (module M00121, complete in this genome):
Step 1: L-Glutamate => L-Glutamyl-tRNA(Glu). tRNA(Glu) + L-Glutamate + ATP <=> L-Glutamyl-tRNA(Glu) + Diphosphate + AMP (R05578, EC 6.1.1.17). Catalysed by glutamyl-tRNA synthetase: gltX (HPPC_02285), HPPC_03575.
Step 2: L-Glutamyl-tRNA(Glu) => (S)-4-Amino-5-oxopentanoate. L-Glutamyl-tRNA(Glu) + NADPH + H+ <=> (S)-4-Amino-5-oxopentanoate + tRNA(Glu) + NADP+ (R04109, EC 1.2.1.70). Catalysed by glutamyl-tRNA reductase: hemA (HPPC_01210).
Step 3: (S)-4-Amino-5-oxopentanoate => 5-Aminolevulinate. 5-Aminolevulinate <=> (S)-4-Amino-5-oxopentanoate (R02272, EC 5.4.3.8). Catalysed by glutamate-1-semialdehyde 2,1-aminomutase: HPPC_01555.
Step 4: 5-Aminolevulinate => Porphobilinogen. 2 5-Aminolevulinate <=> Porphobilinogen + 2 H2O (R00036, EC 4.2.1.24). Catalysed by porphobilinogen synthase: HPPC_00830.
Step 5: Porphobilinogen => Hydroxymethylbilane. 4 Porphobilinogen + H2O <=> Hydroxymethylbilane + 4 Ammonia (R00084, EC 2.5.1.61). Catalysed by hydroxymethylbilane synthase: hemC (HPPC_01200).
Step 6: Hydroxymethylbilane => Uroporphyrinogen III. Hydroxymethylbilane <=> Uroporphyrinogen III + H2O (R03165, EC 4.2.1.75). Catalysed by uroporphyrinogen-III synthase: hemD (HPPC_05980).
Step 7: Uroporphyrinogen III => Coproporphyrinogen III. Uroporphyrinogen III <=> Coproporphyrinogen III + 4 CO2 (R03197, EC 4.1.1.37). Catalysed by uroporphyrinogen decarboxylase: hemE (HPPC_03050).
Step 8: Coproporphyrinogen III => Protoporphyrinogen IX. Coproporphyrinogen III + 2 S-Adenosyl-L-methionine <=> Protoporphyrinogen IX + 2 CO2 + 2 L-Methionine + 2 5'-Deoxyadenosine (R06895, EC 1.3.98.3). Catalysed by oxygen-independent coproporphyrinogen III oxidase: HPPC_03460.
Step 9: Protoporphyrinogen IX => Protoporphyrin. Protoporphyrinogen IX + 3 Acceptor <=> Protoporphyrin + 3 Reduced acceptor (R12605, EC 1.3.99.-). Catalysed by protoporphyrinogen IX oxidase: HPPC_07280.
Step 10: Protoporphyrin => Heme. Protoporphyrin + Fe2+ <=> Heme + 2 H+ (R00310, EC 4.98.1.1). Catalysed by protoporphyrin/coproporphyrin ferrochelatase: hemH (HPPC_05235).

Pyrimidine ribonucleotide biosynthesis, UMP => UDP/UTP,CDP/CTP (module M00052, complete in this genome):
Step 1: UMP <=> UDP. ATP + UMP <=> ADP + UDP (R00158, EC 2.7.4.22). Catalysed by uridylate kinase: pyrH (HPPC_03930).
Step 2: UDP <=> UTP. ATP + UDP <=> ADP + UTP (R00156, EC 2.7.4.6). Catalysed by nucleoside-diphosphate kinase: ndk (HPPC_00990).
Step 3: UTP => CTP. ATP + UTP + Ammonia <=> ADP + Orthophosphate + CTP (R00571, EC 6.3.4.2). Catalysed by CTP synthase: pyrG (HPPC_01750). Alternatively: ATP + UTP + L-Glutamine + H2O <=> ADP + Orthophosphate + CTP + L-Glutamate (R00573, EC 6.3.4.2). Catalysed by CTP synthase: pyrG.
Step 4: CTP <=> CDP. ATP + CDP <=> ADP + CTP (R00570, EC 2.7.4.6). Catalysed by nucleoside-diphosphate kinase: ndk.

Coenzyme A biosynthesis, pantothenate => CoA (module M00120, complete in this genome):
Step 1: Pantothenate => D-4'-Phosphopantothenate. ATP + Pantothenate <=> ADP + D-4'-Phosphopantothenate (R03018, EC 2.7.1.33). Catalysed by type III pantothenate kinase: HPPC_04355.
Step 2: D-4'-Phosphopantothenate => (R)-4'-Phosphopantothenoyl-L-cysteine. CTP + D-4'-Phosphopantothenate + L-Cysteine <=> CMP + Diphosphate + (R)-4'-Phosphopantothenoyl-L-cysteine (R04231, EC 6.3.2.5). Catalysed by phosphopantothenoylcysteine decarboxylase / phosphopantothenate---cysteine ligase: HPPC_04260.
Step 3: (R)-4'-Phosphopantothenoyl-L-cysteine => Pantetheine 4'-phosphate. (R)-4'-Phosphopantothenoyl-L-cysteine <=> Pantetheine 4'-phosphate + CO2 (R03269, EC 4.1.1.36). Catalysed by phosphopantothenoylcysteine decarboxylase / phosphopantothenate---cysteine ligase: HPPC_04260.
Step 4: Pantetheine 4'-phosphate => Dephospho-CoA. ATP + Pantetheine 4'-phosphate <=> Diphosphate + Dephospho-CoA (R03035, EC 2.7.7.3). Catalysed by pantetheine-phosphate adenylyltransferase: coaD (HPPC_07230).
Step 5: Dephospho-CoA => CoA. ATP + Dephospho-CoA <=> ADP + CoA (R00130, EC 2.7.1.24). Catalysed by dephospho-CoA kinase: coaE (HPPC_04210).

Biotin biosynthesis, pimeloyl-ACP/CoA => biotin (module M00123, complete in this genome):
Step 1: Pimeloyl-[acyl-carrier protein] => 8-Amino-7-oxononanoate. Pimeloyl-[acyl-carrier protein] + L-Alanine <=> 8-Amino-7-oxononanoate + Acyl-carrier protein + CO2 (R10124, EC 2.3.1.47). Catalysed by 8-amino-7-oxononanoate synthase: HPPC_03015.
Step 2: New starting compound: Pimeloyl-CoA => 8-Amino-7-oxononanoate. Pimeloyl-CoA + L-Alanine <=> 8-Amino-7-oxononanoate + CoA + CO2 (R03210, EC 2.3.1.47). Catalysed by 8-amino-7-oxononanoate synthase: HPPC_03015.
Step 3: 8-Amino-7-oxononanoate => 7,8-Diaminononanoate. S-Adenosyl-L-methionine + 8-Amino-7-oxononanoate <=> S-Adenosyl-4-methylthio-2-oxobutanoate + 7,8-Diaminononanoate (R03231, EC 2.6.1.62). Catalysed by adenosylmethionine---8-amino-7-oxononanoate aminotransferase: HPPC_04935.
Step 4: 7,8-Diaminononanoate => Dethiobiotin. ATP + 7,8-Diaminononanoate + CO2 <=> ADP + Orthophosphate + Dethiobiotin (R03182, EC 6.3.3.3). Catalysed by dethiobiotin synthetase: HPPC_00135.
Step 5: Dethiobiotin => Biotin. Dethiobiotin + Sulfur donor + 2 S-Adenosyl-L-methionine + 2 e- + 2 H+ <=> Biotin + 2 L-Methionine + 2 5'-Deoxyadenosine (R01078, EC 2.8.1.6). Catalysed by biotin synthase: HPPC_06830.

Molybdenum cofactor biosynthesis, GTP => molybdenum cofactor (module M00880, complete in this genome):
Step 1: GTP => (8S)-3',8-Cyclo-7,8-dihydroguanosine 5'-triphosphate. GTP + S-Adenosyl-L-methionine + Reduced acceptor <=> (8S)-3',8-Cyclo-7,8-dihydroguanosine 5'-triphosphate + 5'-Deoxyadenosine + L-Methionine + Acceptor (R09394, EC 4.1.99.22). Catalysed by GTP 3',8-cyclase: moaA (HPPC_03885).
Step 2: (8S)-3',8-Cyclo-7,8-dihydroguanosine 5'-triphosphate => Precursor Z. (8S)-3',8-Cyclo-7,8-dihydroguanosine 5'-triphosphate + H2O <=> Precursor Z + Diphosphate (R11372, EC 4.6.1.17). Catalysed by cyclic pyranopterin monophosphate synthase: moaC (HPPC_04025).
Step 3: Precursor Z => Molybdopterin. Precursor Z + 2 Thiocarboxy-[sulfur-carrier protein] <=> Molybdopterin + 2 Sulfur-carrier protein (R09395, EC 2.8.1.12). Catalysed by molybdopterin synthase catalytic subunit: HPPC_04035.
Step 4: Molybdopterin => Adenylated molybdopterin. ATP + Molybdopterin <=> Diphosphate + Adenylated molybdopterin (R09726, EC 2.7.7.75). Catalysed by molybdopterin adenylyltransferase: mogA (HPPC_04030).
Step 5: Adenylated molybdopterin => Molybdoenzyme molybdenum cofactor. Adenylated molybdopterin + Molybdate <=> Molybdoenzyme molybdenum cofactor + AMP + H2O (R09735, EC 2.10.1.1). Catalysed by molybdopterin molybdotransferase: HPPC_00870.

Menaquinone biosynthesis, modified futalosine pathway (module M00931, complete in this genome):
Step 1: Chorismate => 3-[(1-Carboxyvinyl)oxy]benzoate. Chorismate <=> 3-[(1-Carboxyvinyl)oxy]benzoate + H2O (R10666, EC 4.2.1.151). Catalysed by chorismate dehydratase: HPPC_03935.
Step 2: 3-[(1-Carboxyvinyl)oxy]benzoate => 6-Amino-6-deoxyfutalosine. S-Adenosyl-L-methionine + 3-[(1-Carboxyvinyl)oxy]benzoate + H2O <=> 6-Amino-6-deoxyfutalosine + L-Methionine + HCO3- (R10667, EC 2.5.1.120). Catalysed by aminodeoxyfutalosine synthase: HPPC_03515.
Step 3: 6-Amino-6-deoxyfutalosine => Dehypoxanthine futalosine. 6-Amino-6-deoxyfutalosine + H2O <=> Dehypoxanthine futalosine + Adenine (R10668, EC 3.2.2.30). Catalysed by adenosylhomocysteine/aminodeoxyfutalosine nucleosidase: HPPC_00450.
Step 4: Dehypoxanthine futalosine => Cyclic dehypoxanthine futalosine. Dehypoxanthine futalosine + S-Adenosyl-L-methionine <=> Cyclic dehypoxanthine futalosine + 5'-Deoxyadenosine + L-Methionine (R08588, EC 1.21.98.1). Catalysed by cyclic dehypoxanthinyl futalosine synthase: HPPC_03505.
Step 5: Cyclic dehypoxanthine futalosine => 1,4-Dihydroxy-6-naphthoate. Cyclic dehypoxanthine futalosine <=> 1,4-Dihydroxy-6-naphthoate + Glycerone (R08589, EC 4.1.99.29). Catalysed by 5,8-dihydroxy-2-naphthoate synthase: HPPC_00775.

Adenine ribonucleotide biosynthesis, IMP => ADP,ATP (module M00049, complete in this genome):
Step 1: IMP => N6-(1,2-Dicarboxyethyl)-AMP. GTP + IMP + L-Aspartate <=> GDP + Orthophosphate + N6-(1,2-Dicarboxyethyl)-AMP (R01135, EC 6.3.4.4). Catalysed by adenylosuccinate synthase: HPPC_01290.
Step 2: N6-(1,2-Dicarboxyethyl)-AMP => AMP. N6-(1,2-Dicarboxyethyl)-AMP <=> Fumarate + AMP (R01083, EC 4.3.2.2). Catalysed by adenylosuccinate lyase: HPPC_05405.
Step 3: AMP => ADP. ATP + AMP <=> 2 ADP (R00127, EC 2.7.4.3). Catalysed by adenylate kinase: adk (HPPC_03115).
Step 4: ADP => ATP. ATP + NDP <=> ADP + Nucleoside triphosphate (R00331, EC 2.7.4.6). Catalysed by nucleoside-diphosphate kinase: ndk.

Pimeloyl-ACP biosynthesis, BioC-BioH pathway, malonyl-ACP => pimeloyl-ACP (module M00572, partly present):
Step 1: Malonyl-[acyl-carrier protein] => Malonyl-[acp] methyl ester. S-Adenosyl-L-methionine + Malonyl-[acyl-carrier protein] <=> S-Adenosyl-L-homocysteine + Malonyl-[acp] methyl ester (R09543, EC 2.1.1.197). Catalysed by malonyl-CoA O-methyltransferase: HPPC_06165.
Step 2: Malonyl-[acp] methyl ester => 3-Ketoglutaryl-[acp] methyl ester. Malonyl-[acp] methyl ester + Malonyl-[acyl-carrier protein] <=> 3-Ketoglutaryl-[acp] methyl ester + CO2 + Acyl-carrier protein (R10115, EC 2.3.1.179). Catalysed by 3-oxoacyl-[acyl-carrier-protein] synthase II: HPPC_02765.
Step 3: 3-Ketoglutaryl-[acp] methyl ester => 3-Hydroxyglutaryl-[acp] methyl ester. 3-Ketoglutaryl-[acp] methyl ester + NADPH + H+ <=> 3-Hydroxyglutaryl-[acp] methyl ester + NADP+ (R10116, EC 1.1.1.100). Catalysed by 3-oxoacyl-[acyl-carrier protein] reductase: fabG (HPPC_02780).
Step 4: 3-Hydroxyglutaryl-[acp] methyl ester => Enoylglutaryl-[acp] methyl ester. 3-Hydroxyglutaryl-[acp] methyl ester <=> Enoylglutaryl-[acp] methyl ester + H2O (R10117, EC 4.2.1.59). Catalysed by 3-hydroxyacyl-[acyl-carrier-protein] dehydratase: fabZ (HPPC_06785).
Step 5: Enoylglutaryl-[acp] methyl ester => Glutaryl-[acp] methyl ester. Enoylglutaryl-[acp] methyl ester + NADPH + H+ <=> Glutaryl-[acp] methyl ester + NADP+ (R10118, EC 1.3.1.10). Catalysed by enoyl-[acyl-carrier protein] reductase I: HPPC_00975.
Step 6: Glutaryl-[acp] methyl ester => 3-Ketopimeloyl-[acp] methyl ester. Glutaryl-[acp] methyl ester + Malonyl-[acyl-carrier protein] <=> 3-Ketopimeloyl-[acp] methyl ester + CO2 + Acyl-carrier protein (R10119, EC 2.3.1.179). Catalysed by 3-oxoacyl-[acyl-carrier-protein] synthase II: HPPC_02765.
Step 7: 3-Ketopimeloyl-[acp] methyl ester => 3-Hydroxypimeloyl-[acp] methyl ester. 3-Ketopimeloyl-[acp] methyl ester + NADPH + H+ <=> 3-Hydroxypimeloyl-[acp] methyl ester + NADP+ (R10120, EC 1.1.1.100). Catalysed by 3-oxoacyl-[acyl-carrier protein] reductase: fabG.
Step 8: 3-Hydroxypimeloyl-[acp] methyl ester => Enoylpimeloyl-[acp] methyl ester. 3-Hydroxypimeloyl-[acp] methyl ester <=> Enoylpimeloyl-[acp] methyl ester + H2O (R10121, EC 4.2.1.59). Catalysed by 3-hydroxyacyl-[acyl-carrier-protein] dehydratase: fabZ.
Step 9: Enoylpimeloyl-[acp] methyl ester => Pimeloyl-[acyl-carrier protein] methyl ester. Enoylpimeloyl-[acp] methyl ester + NADPH + H+ <=> Pimeloyl-[acyl-carrier protein] methyl ester + NADP+ (R10122, EC 1.3.1.10). Catalysed by enoyl-[acyl-carrier protein] reductase I: HPPC_00975.
Step 10: Pimeloyl-[acyl-carrier protein] methyl ester => Pimeloyl-[acyl-carrier protein]. Reaction R09725. No gene is listed for this step.

Riboflavin biosynthesis, plants and bacteria, GTP => riboflavin/FMN/FAD (module M00125, partly present):
Step 1: GTP => 2,5-Diamino-6-(5-phospho-D-ribosylamino)pyrimidin-4(3H)-one. GTP + 4 H2O <=> Formate + 2,5-Diamino-6-(5-phospho-D-ribosylamino)pyrimidin-4(3H)-one + 2 Orthophosphate (R00425, EC 3.5.4.25). Catalysed by GTP cyclohydrolase II: ribA (HPPC_04045); 3,4-dihydroxy 2-butanone 4-phosphate synthase / GTP cyclohydrolase II: HPPC_04055.
Step 2: 2,5-Diamino-6-(5-phospho-D-ribosylamino)pyrimidin-4(3H)-one => 5-Amino-6-(5'-phosphoribosylamino)uracil. 2,5-Diamino-6-(5-phospho-D-ribosylamino)pyrimidin-4(3H)-one + H2O <=> 5-Amino-6-(5'-phosphoribosylamino)uracil + Ammonia (R03459, EC 3.5.4.26). Catalysed by diaminohydroxyphosphoribosylaminopyrimidine deaminase / 5-amino-6-(5-phosphoribosylamino)uracil reductase: HPPC_07385.
Step 3: 5-Amino-6-(5'-phosphoribosylamino)uracil => 5-Amino-6-(5'-phospho-D-ribitylamino)uracil. 5-Amino-6-(5'-phospho-D-ribitylamino)uracil + NADP+ <=> 5-Amino-6-(5'-phosphoribosylamino)uracil + NADPH + H+ (R03458, EC 1.1.1.193). Catalysed by diaminohydroxyphosphoribosylaminopyrimidine deaminase / 5-amino-6-(5-phosphoribosylamino)uracil reductase: HPPC_07385.
Step 4: 5-Amino-6-(5'-phospho-D-ribitylamino)uracil => 5-Amino-6-(1-D-ribitylamino)uracil. Reaction R07280. No gene is listed for this step.
Step 5: New starting compound: D-Ribulose 5-phosphate => L-3,4-Dihydroxybutan-2-one 4-phosphate. D-Ribulose 5-phosphate <=> L-3,4-Dihydroxybutan-2-one 4-phosphate + Formate (R07281, EC 4.1.99.12). Catalysed by 3,4-dihydroxy 2-butanone 4-phosphate synthase / GTP cyclohydrolase II: HPPC_04055.
Step 6: 5-Amino-6-(1-D-ribitylamino)uracil + L-3,4-Dihydroxybutan-2-one 4-phosphate => 6,7-Dimethyl-8-(D-ribityl)lumazine. 5-Amino-6-(1-D-ribitylamino)uracil + L-3,4-Dihydroxybutan-2-one 4-phosphate <=> 6,7-Dimethyl-8-(D-ribityl)lumazine + 2 H2O + Orthophosphate (R04457, EC 2.5.1.78). Catalysed by 6,7-dimethyl-8-ribityllumazine synthase: ribH (HPPC_00010).
Step 7: 6,7-Dimethyl-8-(D-ribityl)lumazine => Riboflavin. 2 6,7-Dimethyl-8-(D-ribityl)lumazine <=> Riboflavin + 5-Amino-6-(1-D-ribitylamino)uracil (R00066, EC 2.5.1.9). Catalysed by riboflavin synthase: HPPC_08040.
Step 8: Riboflavin => FMN. ATP + Riboflavin <=> ADP + FMN (R00549, EC 2.7.1.26). Catalysed by riboflavin kinase / FMN adenylyltransferase: HPPC_01825.
Step 9: FMN => FAD. ATP + FMN <=> Diphosphate + FAD (R00161, EC 2.7.7.2). Catalysed by riboflavin kinase / FMN adenylyltransferase: HPPC_01825.

De novo pyrimidine biosynthesis, glutamine (+ PRPP) => UMP (module M00051, partly present):
Step 1: L-Glutamine => Carbamoyl phosphate. 2 ATP + L-Glutamine + HCO3- + H2O <=> 2 ADP + Orthophosphate + L-Glutamate + Carbamoyl phosphate (R00575, EC 6.3.5.5). Catalysed by carbamoyl-phosphate synthase large subunit: carB (HPPC_04630); carbamoyl-phosphate synthase small subunit: HPPC_06050.
Step 2: Carbamoyl phosphate => N-Carbamoyl-L-aspartate. Carbamoyl phosphate + L-Aspartate <=> Orthophosphate + N-Carbamoyl-L-aspartate (R01397, EC 2.1.3.2). Catalysed by aspartate carbamoyltransferase catalytic subunit: pyrB (HPPC_01840).
Step 3: N-Carbamoyl-L-aspartate => (S)-Dihydroorotate. (S)-Dihydroorotate + H2O <=> N-Carbamoyl-L-aspartate (R01993, EC 3.5.2.3). Catalysed by dihydroorotase: HPPC_01350, HPPC_02880.
Step 4: (S)-Dihydroorotate => Orotate. (S)-Dihydroorotate + Quinone <=> Orotate + Hydroquinone (R01868, EC 1.3.5.2). Catalysed by dihydroorotate dehydrogenase: HPPC_02200.
Step 5: Orotate + 5-Phospho-alpha-D-ribose 1-diphosphate => Orotidine 5'-phosphate. Orotidine 5'-phosphate + Diphosphate <=> Orotate + 5-Phospho-alpha-D-ribose 1-diphosphate (R01870, EC 2.4.2.10). Catalysed by orotate phosphoribosyltransferase: pyrE (HPPC_06180).
Step 6: Orotidine 5'-phosphate => UMP. Orotidine 5'-phosphate <=> UMP + CO2 (R00965, EC 4.1.1.23). Catalysed by orotidine-5'-phosphate decarboxylase: HPPC_00025.

NAD biosynthesis, aspartate => quinolinate => NAD (module M00115, partly present):
Step 1: L-Aspartate => Iminoaspartate. Reaction R00481 or R07410 or R07407. No gene is listed for this step.
Step 2: Iminoaspartate => Quinolinate. Quinolinate + 2 H2O + Orthophosphate <=> Iminoaspartate + Glycerone phosphate (R04292, EC 2.5.1.72). Catalysed by quinolinate synthase: HPPC_06670.
Step 3: Quinolinate => Nicotinate D-ribonucleotide. Nicotinate D-ribonucleotide + Diphosphate + CO2 <=> Quinolinate + 5-Phospho-alpha-D-ribose 1-diphosphate (R03348, EC 2.4.2.19). Catalysed by nicotinate-nucleotide pyrophosphorylase (carboxylating): HPPC_06665.
Step 4: Nicotinate D-ribonucleotide => Deamino-NAD+. ATP + Nicotinate D-ribonucleotide <=> Diphosphate + Deamino-NAD+ (R03005, EC 2.7.7.18). Catalysed by nicotinate-nucleotide adenylyltransferase: HPPC_06575.
Step 5: Deamino-NAD+ => NAD+. ATP + Deamino-NAD+ + Ammonia <=> AMP + Diphosphate + NAD+ (R00189, EC 6.3.1.5). Catalysed by NAD+ synthase: HPPC_01670.

Pantothenate biosynthesis, valine/L-aspartate => pantothenate (module M00119, partly present):
Step 1: L-Valine <=> 3-Methyl-2-oxobutanoic acid. L-Valine + 2-Oxoglutarate <=> 3-Methyl-2-oxobutanoic acid + L-Glutamate (R01214, EC 2.6.1.42). Catalysed by branched-chain amino acid aminotransferase: HPPC_07185.
Step 2: 3-Methyl-2-oxobutanoic acid => 2-Dehydropantoate. 5,10-Methylenetetrahydrofolate + 3-Methyl-2-oxobutanoic acid + H2O <=> Tetrahydrofolate + 2-Dehydropantoate (R01226, EC 2.1.2.11). Catalysed by 3-methyl-2-oxobutanoate hydroxymethyltransferase: panB (HPPC_01960).
Step 3: 2-Dehydropantoate => (R)-Pantoate. Reaction R02472. No gene is listed for this step.
Step 4: New starting compound: L-Aspartate => beta-Alanine. L-Aspartate <=> beta-Alanine + CO2 (R00489, EC 4.1.1.11). Catalysed by aspartate 1-decarboxylase: HPPC_00160.
Step 5: (R)-Pantoate + beta-Alanine => Pantothenate. ATP + (R)-Pantoate + beta-Alanine <=> AMP + Diphosphate + Pantothenate (R02473, EC 6.3.2.1). Catalysed by pantoate--beta-alanine ligase: panC (HPPC_00030).

C1-unit interconversion, prokaryotes (module M00140, partly present):
Step 1: Tetrahydrofolate => 5,10-Methylenetetrahydrofolate. 5,10-Methylenetetrahydrofolate + Glycine + H2O <=> Tetrahydrofolate + L-Serine (R00945, EC 2.1.2.1). Catalysed by glycine hydroxymethyltransferase: HPPC_00925.
Step 2: 5,10-Methylenetetrahydrofolate <=> 5,10-Methenyltetrahydrofolate. 5,10-Methylenetetrahydrofolate + NADP+ <=> 5,10-Methenyltetrahydrofolate + NADPH (R01220, EC 1.5.1.5). Catalysed by methylenetetrahydrofolate dehydrogenase (NADP+) / methenyltetrahydrofolate cyclohydrolase: HPPC_02860.
Step 3: 5,10-Methenyltetrahydrofolate <=> 10-Formyltetrahydrofolate. 5,10-Methenyltetrahydrofolate + H2O <=> 10-Formyltetrahydrofolate + H+ (R01655, EC 3.5.4.9). Catalysed by methylenetetrahydrofolate dehydrogenase (NADP+) / methenyltetrahydrofolate cyclohydrolase: HPPC_02860.
Step 4: 10-Formyltetrahydrofolate => Tetrahydrofolate. Reaction R00943. No gene is listed for this step.

Further reactions:
- 4-Amino-2-methyl-5-(phosphooxymethyl)pyrimidine => 4-Amino-5-hydroxymethyl-2-methylpyrimidine diphosphate. ATP + 4-Amino-2-methyl-5-(phosphooxymethyl)pyrimidine <=> ADP + 4-Amino-5-hydroxymethyl-2-methylpyrimidine diphosphate (R04509, EC 2.7.4.7). Catalysed by hydroxymethylpyrimidine/phosphomethylpyrimidine kinase: HPPC_04275.
- 4-Amino-5-hydroxymethyl-2-methylpyrimidine diphosphate + 2-(2-Carboxy-4-methylthiazol-5-yl)ethyl phosphate => Thiamin monophosphate. 4-Amino-5-hydroxymethyl-2-methylpyrimidine diphosphate + 2-(2-Carboxy-4-methylthiazol-5-yl)ethyl phosphate <=> Thiamin monophosphate + Diphosphate + CO2 (R10712, EC 2.5.1.3). Catalysed by thiamine-phosphate pyrophosphorylase: thiE (HPPC_04270).
- Demethylmenaquinol => Menaquinol. Demethylmenaquinol + S-Adenosyl-L-methionine <=> Menaquinol + S-Adenosyl-L-homocysteine (R09736, EC 2.1.1.163). Catalysed by demethylmenaquinone methyltransferase / 2-methoxy-6-polyprenyl-1,4-benzoquinol methylase: ubiE (HPPC_07275).
- 4-Hydroxybenzoate + all-trans-Polyprenyl diphosphate => 4-Hydroxy-3-polyprenylbenzoate. all-trans-Polyprenyl diphosphate + 4-Hydroxybenzoate <=> 4-Hydroxy-3-polyprenylbenzoate + Diphosphate (R05000, EC 2.5.1.39). Catalysed by 4-hydroxybenzoate polyprenyltransferase: ubiA (HPPC_06690).
- 4-Hydroxy-3-polyprenylbenzoate => 2-Polyprenylphenol. 2-Polyprenylphenol + CO2 <=> 4-Hydroxy-3-polyprenylbenzoate (R04985, EC 4.1.1.98). Catalysed by 4-hydroxy-3-polyprenylbenzoate decarboxylase: HPPC_05125; flavin prenyltransferase: HPPC_07235.
- 2-Methoxy-6-all-trans-polyprenyl-1,4-benzoquinol => 5-Methoxy-2-methyl-3-(all-trans-polyprenyl)benzene-1,4-diol. S-Adenosyl-L-methionine + 2-Methoxy-6-all-trans-polyprenyl-1,4-benzoquinol <=> S-Adenosyl-L-homocysteine + 5-Methoxy-2-methyl-3-(all-trans-polyprenyl)benzene-1,4-diol (R09737, EC 2.1.1.201). Catalysed by demethylmenaquinone methyltransferase / 2-methoxy-6-polyprenyl-1,4-benzoquinol methylase: ubiE.
- Coproporphyrin III => Fe-coproporphyrin III. Fe-coproporphyrin III + 2 H+ <=> Coproporphyrin III + Fe2+ (R11329, EC 4.99.1.9). Catalysed by protoporphyrin/coproporphyrin ferrochelatase: hemH.
- 7,8-Dihydroneopterin => 6-(Hydroxymethyl)-7,8-dihydropterin. 7,8-Dihydroneopterin <=> Glycolaldehyde + 6-(Hydroxymethyl)-7,8-dihydropterin (R03504, EC 4.1.2.25). Catalysed by 7,8-dihydroneopterin aldolase/epimerase/oxygenase: HPPC_07410.
- 6-(Hydroxymethyl)-7,8-dihydropterin => Dihydropteroate. 6-(Hydroxymethyl)-7,8-dihydropterin + 4-Aminobenzoate <=> Dihydropteroate + H2O (R03066, EC 2.5.1.15). Catalysed by dihydropteroate synthase: HPPC_06020.
- 6-Hydroxymethyl-7,8-dihydropterin diphosphate => Dihydropteroate. 6-Hydroxymethyl-7,8-dihydropterin diphosphate + 4-Aminobenzoate <=> Diphosphate + Dihydropteroate (R03067, EC 2.5.1.15). Catalysed by dihydropteroate synthase: HPPC_06020.
- Dihydropteroate => Dihydrofolate. ATP + Dihydropteroate + L-Glutamate <=> ADP + Orthophosphate + Dihydrofolate (R02237, EC 6.3.2.12, 6.3.2.17). Catalysed by dihydrofolate synthase / folylpolyglutamate synthase: HPPC_07905.
- D-Glucose 1-phosphate => UDP-glucose. UTP + D-Glucose 1-phosphate <=> Diphosphate + UDP-glucose (R00289, EC 2.7.7.9). Catalysed by UTP--glucose-1-phosphate uridylyltransferase: HPPC_03560.
- O-Phospho-4-hydroxy-L-threonine => 2-Amino-3-oxo-4-phosphonooxybutyrate. O-Phospho-4-hydroxy-L-threonine + NAD+ <=> 2-Amino-3-oxo-4-phosphonooxybutyrate + NADH + H+ (R05681, EC 1.1.1.262). Catalysed by 4-hydroxythreonine-4-phosphate dehydrogenase: pdxA (HPPC_08085).
- 2-Amino-3-oxo-4-phosphonooxybutyrate => 3-Amino-2-oxopropyl phosphate. 2-Amino-3-oxo-4-phosphonooxybutyrate <=> 3-Amino-2-oxopropyl phosphate + CO2 (R07406, EC 1.1.1.262). Catalysed by 4-hydroxythreonine-4-phosphate dehydrogenase: pdxA.
- 3-Amino-2-oxopropyl phosphate => Pyridoxine phosphate. 3-Amino-2-oxopropyl phosphate + 1-Deoxy-D-xylulose 5-phosphate <=> Pyridoxine phosphate + Orthophosphate + 2 H2O (R05838, EC 2.6.99.2). Catalysed by pyridoxine 5-phosphate synthase: HPPC_08080.
- Thiamine => Thiamin diphosphate. ATP + Thiamine <=> AMP + Thiamin diphosphate (R00619, EC 2.7.6.2). Catalysed by thiamine pyrophosphokinase: HPPC_06340.
- 6-Amino-6-deoxyfutalosine => Futalosine. 6-Amino-6-deoxyfutalosine + H2O <=> Futalosine + Ammonia (R10695, EC 3.5.4.40). Catalysed by aminodeoxyfutalosine deaminase: HPPC_01355.
- 8-Amino-7-(carboxyamino)nonanoate => Dethiobiotin. 8-Amino-7-(carboxyamino)nonanoate + ATP <=> Dethiobiotin + ADP + Orthophosphate (R12934, EC 6.3.3.3). Catalysed by dethiobiotin synthetase: HPPC_00135.
- Chorismate => 4-Amino-4-deoxychorismate. Chorismate + L-Glutamine <=> 4-Amino-4-deoxychorismate + L-Glutamate (R01716, EC 2.6.1.85). Catalysed by para-aminobenzoate synthetase / 4-amino-4-deoxychorismate lyase: HPPC_01485.
- 4-Amino-4-deoxychorismate => 4-Aminobenzoate. 4-Amino-4-deoxychorismate <=> 4-Aminobenzoate + Pyruvate (R05553, EC 4.1.3.38). Catalysed by para-aminobenzoate synthetase / 4-amino-4-deoxychorismate lyase: HPPC_01485.
- GTP => 7,8-Dihydroneopterin 3'-triphosphate. GTP + H2O <=> 7,8-Dihydroneopterin 3'-triphosphate + Formate (R00424, EC 3.5.4.16). Catalysed by GTP cyclohydrolase IA: folE (HPPC_04675); GTP cyclohydrolase I: HPPC_04845.
- 7,8-Dihydroneopterin 3'-triphosphate => 6-Pyruvoyltetrahydropterin. 7,8-Dihydroneopterin 3'-triphosphate <=> 6-Pyruvoyltetrahydropterin + Triphosphate (R04286, EC 4.2.3.12). Catalysed by 6-pyruvoyltetrahydropterin/6-carboxytetrahydropterin synthase: HPPC_04695.
- 4-Methyl-5-(2-phosphooxyethyl)thiazole + 4-Amino-5-hydroxymethyl-2-methylpyrimidine diphosphate => Thiamin monophosphate. 4-Amino-5-hydroxymethyl-2-methylpyrimidine diphosphate + 4-Methyl-5-(2-phosphooxyethyl)thiazole <=> Diphosphate + Thiamin monophosphate (R03223, EC 2.5.1.3). Catalysed by thiamine-phosphate pyrophosphorylase: thiE.
- NAD+ => NADP+. ATP + NAD+ <=> ADP + NADP+ (R00104, EC 2.7.1.23). Catalysed by NAD+ kinase: HPPC_07575.
- Tetrahydrofolate <=> THF-L-glutamate. ATP + Tetrahydrofolate + L-Glutamate <=> ADP + Orthophosphate + THF-L-glutamate (R00942, EC 6.3.2.17). Catalysed by dihydrofolate synthase / folylpolyglutamate synthase: HPPC_07905.
- Thiamine => 5-(2-Hydroxyethyl)-4-methylthiazole + 4-Amino-5-hydroxymethyl-2-methylpyrimidine. Thiamine + H2O <=> 4-Amino-5-hydroxymethyl-2-methylpyrimidine + 5-(2-Hydroxyethyl)-4-methylthiazole + H+ (R02133, EC 3.5.99.2). Catalysed by thiaminase (transcriptional activator TenA): HPPC_06330.
- 4-Amino-5-hydroxymethyl-2-methylpyrimidine => 4-Amino-2-methyl-5-(phosphooxymethyl)pyrimidine. ATP + 4-Amino-5-hydroxymethyl-2-methylpyrimidine <=> ADP + 4-Amino-2-methyl-5-(phosphooxymethyl)pyrimidine (R03471, EC 2.7.1.49). Catalysed by hydroxymethylpyrimidine/phosphomethylpyrimidine kinase: HPPC_04275.
- 5-(2-Hydroxyethyl)-4-methylthiazole => 4-Methyl-5-(2-phosphooxyethyl)thiazole. ATP + 5-(2-Hydroxyethyl)-4-methylthiazole <=> ADP + 4-Methyl-5-(2-phosphooxyethyl)thiazole (R04448, EC 2.7.1.50). Catalysed by hydroxyethylthiazole kinase: HPPC_04280.
- L-Methionine => S-Adenosyl-L-methionine. Orthophosphate + Diphosphate + S-Adenosyl-L-methionine <=> ATP + L-Methionine + H2O (R00177, EC 2.5.1.6). Catalysed by S-adenosylmethionine synthetase: HPPC_00985.
- L-Cysteine => [Enzyme]-S-sulfanylcysteine. [Enzyme]-cysteine + L-Cysteine <=> [Enzyme]-S-sulfanylcysteine + L-Alanine (R07460, EC 2.8.1.7). Catalysed by cysteine desulfurase: HPPC_01105.
- THF-polyglutamate <=> THF-polyglutamate. ATP + THF-polyglutamate(n) + L-Glutamate <=> ADP + Orthophosphate + THF-polyglutamate(n+1) (R04241, EC 6.3.2.17). Catalysed by dihydrofolate synthase / folylpolyglutamate synthase: HPPC_07905.

Other genes on the map:
- HPPC_02075: 2-amino-4-hydroxy-6-hydroxymethyldihydropteridine pyrophosphokinase [K00950; EC 2.7.6.3]

Modules complete in this genome:
- Adenine ribonucleotide biosynthesis, IMP => ADP,ATP (M00049)
- Pyrimidine ribonucleotide biosynthesis, UMP => UDP/UTP,CDP/CTP (M00052)
- Coenzyme A biosynthesis, pantothenate => CoA (M00120)
- Heme biosynthesis, plants and bacteria, glutamate => heme (M00121)
- Biotin biosynthesis, pimeloyl-ACP/CoA => biotin (M00123)
- Molybdenum cofactor biosynthesis, GTP => molybdenum cofactor (M00880)
- Menaquinone biosynthesis, modified futalosine pathway (M00931)
